Alanine, aspartate and glutamate metabolism in Prochlorococcus marinus subsp. pastoris str. CCMP1986
Subsystem of Prochlorococcus MED4 (NWBRaVE/p-hm2-amgs-in-med4), a genome-scale metabolic model of Prochlorococcus marinus subsp. pastoris str. CCMP1986. It holds 7 reactions and 6 genes.

1. aspartoacylase (R00546)
   H2O + N-Acetyl-L-aspartate <-> Acetate + L-Aspartate  (cytoplasm)
   Genes: COBRAProtein87 [PMM0222]

2. L-Aspartic acid:oxygen oxidoreductase (R00357)
   H2O + Oxygen + L-Aspartate -> Ammonia + Hydrogen peroxide + Oxaloacetate  (cytoplasm)
   Genes: COBRAProtein31 [PMM0100]

3. L-Aspartate:2-oxoglutarate aminotransferase (R00355)
   L-Glutamate + Oxaloacetate -> 2-Oxoglutarate + L-Aspartate  (cytoplasm)
   Genes: COBRAProtein260 [PMM0674]

4. L-Asparagine amidohydrolase (R00485)
   ATP + Ammonia + L-Aspartate -> Diphosphate + AMP + L-Asparagine  (cytoplasm)
   Genes: COBRAProtein301 [PMM0821]

5. L-aspartate 1-carboxy-lyase (beta-alanine-forming) (R00489)
   L-Aspartate -> CO2 + beta-Alanine  (cytoplasm)

6. L-Alanine:glyoxylate aminotransferase (R00369)
   L-Alanine + Glyoxylate <-> Pyruvate + Glycine  (cytoplasm)
   Genes: COBRAProtein335 [PMM0919]

7. L-glutamine:D-fructose-6-phosphate isomerase (R00768)
   L-Glutamine + D-Fructose 6-phosphate -> L-Glutamate + D-Glucosamine 6-phosphate  (cytoplasm)
   Genes: COBRAProtein521 [PMM1606]

Genes: COBRAProtein87, COBRAProtein260, COBRAProtein31, COBRAProtein335, COBRAProtein301, COBRAProtein521